Pathway: Biosynthesis of secondary metabolites - Candidatus Erwinia haradaeae
KEGG pathway ehd01110
Organism: Candidatus Erwinia haradaeae (Prokaryotes > Bacteria > Enterobacteria > Erwinia)
Projected from a reference pathway through KEGG orthologs, so not all of it need apply to this organism.
Class: Pathway map

Cysteine biosynthesis, serine => cysteine (module M00021, complete in this genome):
1) L-Serine <=> O-Acetyl-L-serine. L-Serine + Acetyl-CoA <=> O-Acetyl-L-serine + CoA (R00586, EC 2.3.1.30). Catalysed by serine O-acetyltransferase: cysE (ERCIPSTX3056_045).
2) O-Acetyl-L-serine + Hydrogen sulfide <=> L-Cysteine. O-Acetyl-L-serine + Hydrogen sulfide <=> L-Cysteine + Acetate (R00897, EC 2.5.1.47). Catalysed by cysteine synthase: cysK (ERCIPSTX3056_436).

Riboflavin biosynthesis, plants and bacteria, GTP => riboflavin/FMN/FAD (module M00125, partly present):
1) GTP <=> 2,5-Diamino-6-(5-phospho-D-ribosylamino)pyrimidin-4(3H)-one. GTP + 4 H2O <=> Formate + 2,5-Diamino-6-(5-phospho-D-ribosylamino)pyrimidin-4(3H)-one + 2 Orthophosphate (R00425, EC 3.5.4.25). Catalysed by GTP cyclohydrolase II: ribA (ERCIPSTX3056_413).
2) 2,5-Diamino-6-(5-phospho-D-ribosylamino)pyrimidin-4(3H)-one <=> 5-Amino-6-(5'-phosphoribosylamino)uracil. 2,5-Diamino-6-(5-phospho-D-ribosylamino)pyrimidin-4(3H)-one + H2O <=> 5-Amino-6-(5'-phosphoribosylamino)uracil + Ammonia (R03459, EC 3.5.4.26). Catalysed by diaminohydroxyphosphoribosylaminopyrimidine deaminase / 5-amino-6-(5-phosphoribosylamino)uracil reductase: ribD (ERCIPSTX3056_177).
3) 5-Amino-6-(5'-phosphoribosylamino)uracil <=> 5-Amino-6-(5'-phospho-D-ribitylamino)uracil. 5-Amino-6-(5'-phospho-D-ribitylamino)uracil + NADP+ <=> 5-Amino-6-(5'-phosphoribosylamino)uracil + NADPH + H+ (R03458, EC 1.1.1.193). Catalysed by diaminohydroxyphosphoribosylaminopyrimidine deaminase / 5-amino-6-(5-phosphoribosylamino)uracil reductase: ribD.
4) 5-Amino-6-(5'-phospho-D-ribitylamino)uracil <=> 5-Amino-6-(1-D-ribitylamino)uracil. Reaction R07280. No gene is listed for this step.
5) New starting compound: D-Ribulose 5-phosphate <=> L-3,4-Dihydroxybutan-2-one 4-phosphate. D-Ribulose 5-phosphate <=> L-3,4-Dihydroxybutan-2-one 4-phosphate + Formate (R07281, EC 4.1.99.12). Catalysed by 3,4-dihydroxy 2-butanone 4-phosphate synthase: ribB (ERCIPSTX3056_090).
6) 5-Amino-6-(1-D-ribitylamino)uracil + L-3,4-Dihydroxybutan-2-one 4-phosphate <=> 6,7-Dimethyl-8-(D-ribityl)lumazine. 5-Amino-6-(1-D-ribitylamino)uracil + L-3,4-Dihydroxybutan-2-one 4-phosphate <=> 6,7-Dimethyl-8-(D-ribityl)lumazine + 2 H2O + Orthophosphate (R04457, EC 2.5.1.78). Catalysed by 6,7-dimethyl-8-ribityllumazine synthase: ribE (ERCIPSTX3056_178).
7) 6,7-Dimethyl-8-(D-ribityl)lumazine <=> Riboflavin. 2 6,7-Dimethyl-8-(D-ribityl)lumazine <=> Riboflavin + 5-Amino-6-(1-D-ribitylamino)uracil (R00066, EC 2.5.1.9). Catalysed by riboflavin synthase: ribC (ERCIPSTX3056_626).
8) Riboflavin <=> FMN. ATP + Riboflavin <=> ADP + FMN (R00549, EC 2.7.1.26). Catalysed by riboflavin kinase / FMN adenylyltransferase: ribF (ERCIPSTX3056_244).
9) FMN <=> FAD. ATP + FMN <=> Diphosphate + FAD (R00161, EC 2.7.7.2). Catalysed by riboflavin kinase / FMN adenylyltransferase: ribF.

Ubiquinone biosynthesis, prokaryotes, chorismate (+ polyprenyl-PP) => ubiquinol (module M00117, partly present):
1) Chorismate <=> 4-Hydroxybenzoate. Reaction R01302. No gene is listed for this step.
2) 4-Hydroxybenzoate + all-trans-Polyprenyl diphosphate <=> 4-Hydroxy-3-polyprenylbenzoate. all-trans-Polyprenyl diphosphate + 4-Hydroxybenzoate <=> 4-Hydroxy-3-polyprenylbenzoate + Diphosphate (R05000, EC 2.5.1.39). Catalysed by 4-hydroxybenzoate polyprenyltransferase: ubiA (ERCIPSTX3056_167).
3) 4-Hydroxy-3-polyprenylbenzoate <=> 2-Polyprenylphenol. 2-Polyprenylphenol + CO2 <=> 4-Hydroxy-3-polyprenylbenzoate (R04985, EC 4.1.1.98). Catalysed by 4-hydroxy-3-polyprenylbenzoate decarboxylase: ubiD (ERCIPSTX3056_309); flavin prenyltransferase: ubiX (ERCIPSTX3056_236).
4) 2-Polyprenylphenol <=> 2-Polyprenyl-6-hydroxyphenol. 2-Polyprenylphenol + NADPH + H+ + Oxygen <=> 2-Polyprenyl-6-hydroxyphenol + NADP+ + H2O (R08768, EC 1.14.13.240). Catalysed by 2-polyprenylphenol 6-hydroxylase: ubiI (ERCIPSTX3056_640).
5) 2-Polyprenyl-6-hydroxyphenol <=> 2-Polyprenyl-6-methoxyphenol. 2-Polyprenyl-6-hydroxyphenol + S-Adenosyl-L-methionine <=> 2-Polyprenyl-6-methoxyphenol + S-Adenosyl-L-homocysteine (R08769, EC 2.1.1.222). Catalysed by 2-polyprenyl-6-hydroxyphenyl methylase / 3-demethylubiquinone-9 3-methyltransferase: ubiG (ERCIPSTX3056_154).
6) 2-Polyprenyl-6-methoxyphenol <=> 2-Methoxy-6-all-trans-polyprenyl-1,4-benzoquinol. 2-Polyprenyl-6-methoxyphenol + Oxygen <=> 2-Methoxy-6-all-trans-polyprenyl-1,4-benzoquinol + H2O (R12658, EC 1.14.13.-). Catalysed by 2-octaprenyl-6-methoxyphenol hydroxylase: ubiH (ERCIPSTX3056_639).
7) 2-Methoxy-6-all-trans-polyprenyl-1,4-benzoquinol <=> 5-Methoxy-2-methyl-3-(all-trans-polyprenyl)benzene-1,4-diol. S-Adenosyl-L-methionine + 2-Methoxy-6-all-trans-polyprenyl-1,4-benzoquinol <=> S-Adenosyl-L-homocysteine + 5-Methoxy-2-methyl-3-(all-trans-polyprenyl)benzene-1,4-diol (R09737, EC 2.1.1.201). Catalysed by demethylmenaquinone methyltransferase / 2-methoxy-6-polyprenyl-1,4-benzoquinol methylase: ubiE (ERCIPSTX3056_592).
8) 5-Methoxy-2-methyl-3-(all-trans-polyprenyl)benzene-1,4-diol <=> 3-Demethylubiquinol. 5-Methoxy-2-methyl-3-(all-trans-polyprenyl)benzene-1,4-diol + Reduced acceptor + Oxygen <=> 3-Demethylubiquinol + Acceptor + H2O (R12067, EC 1.14.99.60). Catalysed by 3-demethoxyubiquinol 3-hydroxylase: ubiF (ERCIPSTX3056_441).
9) 3-Demethylubiquinol <=> Ubiquinol. S-Adenosyl-L-methionine + 3-Demethylubiquinol <=> S-Adenosyl-L-homocysteine + Ubiquinol (R12657, EC 2.1.1.64). Catalysed by 2-polyprenyl-6-hydroxyphenyl methylase / 3-demethylubiquinone-9 3-methyltransferase: ubiG.

C5 isoprenoid biosynthesis, non-mevalonate pathway (module M00096, partly present):
1) D-Glyceraldehyde 3-phosphate + Pyruvate <=> 1-Deoxy-D-xylulose 5-phosphate. Pyruvate + D-Glyceraldehyde 3-phosphate <=> 1-Deoxy-D-xylulose 5-phosphate + CO2 (R05636, EC 2.2.1.7). Catalysed by 1-deoxy-D-xylulose-5-phosphate synthase: dxs (ERCIPSTX3056_232).
2) 1-Deoxy-D-xylulose 5-phosphate <=> 2-C-Methyl-D-erythritol 4-phosphate. 2-C-Methyl-D-erythritol 4-phosphate + NADP+ <=> 1-Deoxy-D-xylulose 5-phosphate + NADPH + H+ (R05688, EC 1.1.1.267). Catalysed by 1-deoxy-D-xylulose-5-phosphate reductoisomerase: dxr (ERCIPSTX3056_189).
3) 2-C-Methyl-D-erythritol 4-phosphate <=> 4-(Cytidine 5'-diphospho)-2-C-methyl-D-erythritol. 2-C-Methyl-D-erythritol 4-phosphate + CTP <=> 4-(Cytidine 5'-diphospho)-2-C-methyl-D-erythritol + Diphosphate (R05633, EC 2.7.7.60). Catalysed by 2-C-methyl-D-erythritol 4-phosphate cytidylyltransferase: ispD (ERCIPSTX3056_610).
4) 4-(Cytidine 5'-diphospho)-2-C-methyl-D-erythritol <=> 2-Phospho-4-(cytidine 5'-diphospho)-2-C-methyl-D-erythritol. 4-(Cytidine 5'-diphospho)-2-C-methyl-D-erythritol + ATP <=> 2-Phospho-4-(cytidine 5'-diphospho)-2-C-methyl-D-erythritol + ADP (R05634, EC 2.7.1.148). Catalysed by 4-diphosphocytidyl-2-C-methyl-D-erythritol kinase: ispE (ERCIPSTX3056_404).
5) 2-Phospho-4-(cytidine 5'-diphospho)-2-C-methyl-D-erythritol <=> 2-C-Methyl-D-erythritol 2,4-cyclodiphosphate. 2-Phospho-4-(cytidine 5'-diphospho)-2-C-methyl-D-erythritol <=> 2-C-Methyl-D-erythritol 2,4-cyclodiphosphate + CMP (R05637, EC 4.6.1.12). Catalysed by 2-C-methyl-D-erythritol 2,4-cyclodiphosphate synthase: ispF (ERCIPSTX3056_611).
6) 2-C-Methyl-D-erythritol 2,4-cyclodiphosphate <=> 1-Hydroxy-2-methyl-2-butenyl 4-diphosphate. 2-C-Methyl-D-erythritol 2,4-cyclodiphosphate + 2 Reduced ferredoxin <=> 1-Hydroxy-2-methyl-2-butenyl 4-diphosphate + H2O + 2 Oxidized ferredoxin (R08689, EC 1.17.7.1). Catalysed by (E)-4-hydroxy-3-methylbut-2-enyl-diphosphate synthase: ispG (ERCIPSTX3056_503). Alternatively: 1-Hydroxy-2-methyl-2-butenyl 4-diphosphate + H2O + Oxidized flavodoxin <=> 2-C-Methyl-D-erythritol 2,4-cyclodiphosphate + Reduced flavodoxin (R10859, EC 1.17.7.3). Catalysed by (E)-4-hydroxy-3-methylbut-2-enyl-diphosphate synthase: ispG.
7) 1-Hydroxy-2-methyl-2-butenyl 4-diphosphate <=> Isopentenyl diphosphate. 1-Hydroxy-2-methyl-2-butenyl 4-diphosphate + 2 Reduced ferredoxin + 2 H+ <=> Isopentenyl diphosphate + 2 Oxidized ferredoxin + H2O (R05884, EC 1.17.7.4). Catalysed by 4-hydroxy-3-methylbut-2-en-1-yl diphosphate reductase: ispH (ERCIPSTX3056_468).
8) Isopentenyl diphosphate <=> Dimethylallyl diphosphate. Reaction R01123. No gene is listed for this step.

Heme biosynthesis, plants and bacteria, glutamate => heme (module M00121, partly present):
1) L-Glutamate <=> L-Glutamyl-tRNA(Glu). tRNA(Glu) + L-Glutamate + ATP <=> L-Glutamyl-tRNA(Glu) + Diphosphate + AMP (R05578, EC 6.1.1.17). Catalysed by glutamyl-tRNA synthetase: gltX (ERCIPSTX3056_123).
2) L-Glutamyl-tRNA(Glu) <=> (S)-4-Amino-5-oxopentanoate. Reaction R04109. No gene is listed for this step.
3) (S)-4-Amino-5-oxopentanoate <=> 5-Aminolevulinate. Reaction R02272. No gene is listed for this step.
4) 5-Aminolevulinate <=> Porphobilinogen. Reaction R00036. No gene is listed for this step.
5) Porphobilinogen <=> Hydroxymethylbilane. 4 Porphobilinogen + H2O <=> Hydroxymethylbilane + 4 Ammonia (R00084, EC 2.5.1.61). Catalysed by hydroxymethylbilane synthase: hemC (ERCIPSTX3056_312).
6) Hydroxymethylbilane <=> Uroporphyrinogen III. Hydroxymethylbilane <=> Uroporphyrinogen III + H2O (R03165, EC 4.2.1.75). Catalysed by uroporphyrinogen-III synthase: hemD (ERCIPSTX3056_311).
7) Uroporphyrinogen III <=> Coproporphyrinogen III. Uroporphyrinogen III <=> Coproporphyrinogen III + 4 CO2 (R03197, EC 4.1.1.37). Catalysed by uroporphyrinogen decarboxylase: hemE (ERCIPSTX3056_222).
8) Coproporphyrinogen III <=> Protoporphyrinogen IX. Coproporphyrinogen III + Oxygen <=> Protoporphyrinogen IX + 2 CO2 + 2 H2O (R03220, EC 1.3.3.3). Catalysed by coproporphyrinogen III oxidase: hemF (ERCIPSTX3056_539).
9) Protoporphyrinogen IX <=> Protoporphyrin. Protoporphyrinogen IX + 3 Quinone <=> Protoporphyrin + 3 Hydroquinone (R09489, EC 1.3.5.3). Catalysed by menaquinone-dependent protoporphyrinogen oxidase: hemG (ERCIPSTX3056_370).
10) Protoporphyrin <=> Heme. Protoporphyrin + Fe2+ <=> Heme + 2 H+ (R00310, EC 4.98.1.1). Catalysed by protoporphyrin/coproporphyrin ferrochelatase: hemH (ERCIPSTX3056_228).

Lysine biosynthesis, DAP aminotransferase pathway, aspartate => lysine (module M00527, partly present):
1) L-Aspartate <=> 4-Phospho-L-aspartate. ATP + L-Aspartate <=> ADP + 4-Phospho-L-aspartate (R00480, EC 2.7.2.4). Catalysed by aspartate kinase: lysC (ERCIPSTX3056_053).
2) 4-Phospho-L-aspartate <=> L-Aspartate 4-semialdehyde. L-Aspartate 4-semialdehyde + Orthophosphate + NADP+ <=> 4-Phospho-L-aspartate + NADPH + H+ (R02291, EC 1.2.1.11). Catalysed by aspartate-semialdehyde dehydrogenase: asd (ERCIPSTX3056_182).
3) L-Aspartate 4-semialdehyde <=> (2S,4S)-4-Hydroxy-2,3,4,5-tetrahydrodipicolinate. L-Aspartate 4-semialdehyde + Pyruvate <=> (2S,4S)-4-Hydroxy-2,3,4,5-tetrahydrodipicolinate + H2O (R10147, EC 4.3.3.7). Catalysed by 4-hydroxy-tetrahydrodipicolinate synthase: dapA (ERCIPSTX3056_050).
4) (2S,4S)-4-Hydroxy-2,3,4,5-tetrahydrodipicolinate <=> 2,3,4,5-Tetrahydrodipicolinate. 2,3,4,5-Tetrahydrodipicolinate + NAD+ + H2O <=> (2S,4S)-4-Hydroxy-2,3,4,5-tetrahydrodipicolinate + NADH + H+ (R04198, EC 1.17.1.8). Catalysed by 4-hydroxy-tetrahydrodipicolinate reductase: dapB1 (ERCIPSTX3056_426). Alternatively: 2,3,4,5-Tetrahydrodipicolinate + NADP+ + H2O <=> (2S,4S)-4-Hydroxy-2,3,4,5-tetrahydrodipicolinate + NADPH + H+ (R04199, EC 1.17.1.8). Catalysed by 4-hydroxy-tetrahydrodipicolinate reductase: dapB1.
5) 2,3,4,5-Tetrahydrodipicolinate <=> LL-2,6-Diaminoheptanedioate. Reaction R07613. No gene is listed for this step.
6) LL-2,6-Diaminoheptanedioate <=> meso-2,6-Diaminoheptanedioate (R02735, EC 5.1.1.7). Catalysed by diaminopimelate epimerase: dapF (ERCIPSTX3056_313).
7) meso-2,6-Diaminoheptanedioate <=> L-Lysine. Reaction R00451. No gene is listed for this step.

Siroheme biosynthesis, glutamyl-tRNA => siroheme (module M00846, partly present):
1) L-Glutamyl-tRNA(Glu) <=> (S)-4-Amino-5-oxopentanoate. Reaction R04109. No gene is listed for this step.
2) (S)-4-Amino-5-oxopentanoate <=> 5-Aminolevulinate. Reaction R02272. No gene is listed for this step.
3) 5-Aminolevulinate <=> Porphobilinogen. Reaction R00036. No gene is listed for this step.
4) Porphobilinogen <=> Hydroxymethylbilane. Reaction R00084 (hemC), as in step 5 of module M00121.
5) Hydroxymethylbilane <=> Uroporphyrinogen III. Reaction R03165 (hemD), as in step 6 of module M00121.
6) Uroporphyrinogen III <=> Precorrin 2. 2 S-Adenosyl-L-methionine + Uroporphyrinogen III <=> 2 S-Adenosyl-L-homocysteine + Precorrin 2 (R03194, EC 2.1.1.107). Catalysed by uroporphyrin-III C-methyltransferase / precorrin-2 dehydrogenase / sirohydrochlorin ferrochelatase: cysG (ERCIPSTX3056_605).
7) Precorrin 2 <=> Sirohydrochlorin. Precorrin 2 + NAD+ <=> Sirohydrochlorin + NADH + H+ (R03947, EC 1.3.1.76). Catalysed by uroporphyrin-III C-methyltransferase / precorrin-2 dehydrogenase / sirohydrochlorin ferrochelatase: cysG.
8) Sirohydrochlorin <=> Siroheme. Siroheme + 2 H+ <=> Fe2+ + Sirohydrochlorin (R02864, EC 4.99.1.4). Catalysed by uroporphyrin-III C-methyltransferase / precorrin-2 dehydrogenase / sirohydrochlorin ferrochelatase: cysG.

Glyoxylate cycle (module M00012, partly present):
1) Acetyl-CoA + Oxaloacetate <=> Citrate. Citrate + CoA <=> Acetyl-CoA + H2O + Oxaloacetate (R00351, EC 2.3.3.1). Catalysed by citrate synthase: gltA (ERCIPSTX3056_651).
2) Citrate <=> cis-Aconitate. Citrate <=> cis-Aconitate + H2O (R01325, EC 4.2.1.3). Catalysed by aconitate hydratase 2 / 2-methylisocitrate dehydratase: acnB (ERCIPSTX3056_361).
3) cis-Aconitate <=> Isocitrate. Isocitrate <=> cis-Aconitate + H2O (R01900, EC 4.2.1.3). Catalysed by aconitate hydratase 2 / 2-methylisocitrate dehydratase: acnB.
4) Isocitrate <=> Glyoxylate. Reaction R00479. No gene is listed for this step.
5) Acetyl-CoA + Glyoxylate => (S)-Malate. Reaction R00472 or R00473 then R10612. No gene is listed for this step.
6) (S)-Malate <=> Oxaloacetate. (S)-Malate + NAD+ <=> Oxaloacetate + NADH + H+ (R00342, EC 1.1.1.37). Catalysed by malate dehydrogenase: mdh (ERCIPSTX3056_551).

C10-C20 isoprenoid biosynthesis, bacteria (module M00364, partly present):
1) Dimethylallyl diphosphate + Isopentenyl diphosphate <=> Geranyl diphosphate. Dimethylallyl diphosphate + Isopentenyl diphosphate <=> Diphosphate + Geranyl diphosphate (R01658, EC 2.5.1.1). Catalysed by farnesyl diphosphate synthase: ispA (ERCIPSTX3056_231).
2) Geranyl diphosphate + Isopentenyl diphosphate <=> trans,trans-Farnesyl diphosphate. Geranyl diphosphate + Isopentenyl diphosphate <=> Diphosphate + trans,trans-Farnesyl diphosphate (R02003, EC 2.5.1.10). Catalysed by farnesyl diphosphate synthase: ispA.
3) trans,trans-Farnesyl diphosphate + Isopentenyl diphosphate <=> Geranylgeranyl diphosphate. Reaction R02061. No gene is listed for this step.

Further reactions:
trans-Anhydromevalonate 5-phosphate <=> Isopentenyl phosphate. trans-Anhydromevalonate 5-phosphate <=> Isopentenyl phosphate + CO2 (R12895, EC 4.1.1.126). Catalysed by flavin prenyltransferase: ubiX.
Glycine <=> L-Serine. 5,10-Methylenetetrahydrofolate + Glycine + H2O <=> Tetrahydrofolate + L-Serine (R00945, EC 2.1.2.1). Catalysed by glycine hydroxymethyltransferase: glyA (ERCIPSTX3056_528).
Glycine <=> Ammonia. Glycine + Tetrahydrofolate + NAD+ <=> 5,10-Methylenetetrahydrofolate + Ammonia + CO2 + NADH + H+ (R01221, EC 1.4.1.27). Catalysed by dihydrolipoyl dehydrogenase: lpdA (ERCIPSTX3056_306).
Demethylmenaquinol <=> Menaquinol. Demethylmenaquinol + S-Adenosyl-L-methionine <=> Menaquinol + S-Adenosyl-L-homocysteine (R09736, EC 2.1.1.163). Catalysed by demethylmenaquinone methyltransferase / 2-methoxy-6-polyprenyl-1,4-benzoquinol methylase: ubiE.
Anthraniloyl-CoA <=> 2-Methylquinolin-4-ol. Anthraniloyl-CoA + 2 Malonyl-CoA <=> 2-Methylquinolin-4-ol + 3 CO2 + 3 CoA (R12049, EC 2.3.1.-). Catalysed by acyl carrier protein: acpP (ERCIPSTX3056_510).
L-Methionine <=> S-Adenosyl-L-methionine. Orthophosphate + Diphosphate + S-Adenosyl-L-methionine <=> ATP + L-Methionine + H2O (R00177, EC 2.5.1.6). Catalysed by S-adenosylmethionine synthetase: metK (ERCIPSTX3056_597).
Shikimate <=> Shikimate 3-phosphate. ATP + Shikimate <=> ADP + Shikimate 3-phosphate (R02412, EC 2.7.1.71). Catalysed by shikimate kinase: aroK (ERCIPSTX3056_617).
Ammonia <=> L-Glutamine. ATP + L-Glutamate + Ammonia <=> ADP + Orthophosphate + L-Glutamine (R00253, EC 6.3.1.2). Catalysed by glutamine synthetase: glnA (ERCIPSTX3056_461).
Phenylpyruvate <=> L-Phenylalanine. L-Phenylalanine + 2-Oxoglutarate <=> Phenylpyruvate + L-Glutamate (R00694, EC 2.6.1.1). Catalysed by aspartate aminotransferase: aspC (ERCIPSTX3056_100).
L-Glutamate + L-Cysteine => gamma-L-Glutamyl-L-cysteine. ATP + L-Glutamate + L-Cysteine <=> ADP + Orthophosphate + gamma-L-Glutamyl-L-cysteine (R00894, EC 6.3.2.2). Catalysed by glutamate---cysteine ligase: gshA (ERCIPSTX3056_456).
trans,trans-Farnesyl diphosphate <=> di-trans,poly-cis-Undecaprenyl diphosphate. trans,trans-Farnesyl diphosphate + 8 Isopentenyl diphosphate <=> di-trans,poly-cis-Undecaprenyl diphosphate + 8 Diphosphate (R06447, EC 2.5.1.31). Catalysed by undecaprenyl diphosphate synthase: ispU (ERCIPSTX3056_190).
trans,trans-Farnesyl diphosphate <=> all-trans-Octaprenyl diphosphate. trans,trans-Farnesyl diphosphate + 5 Isopentenyl diphosphate <=> all-trans-Octaprenyl diphosphate + 5 Diphosphate (R09248, EC 2.5.1.90). Catalysed by octaprenyl-diphosphate synthase: ispB (ERCIPSTX3056_156).
Acyl-carrier protein + Malonyl-CoA <=> Malonyl-[acyl-carrier protein]. Malonyl-CoA + Acyl-carrier protein <=> CoA + Malonyl-[acyl-carrier protein] (R01626, EC 2.3.1.39). Catalysed by [acyl-carrier-protein] S-malonyltransferase: fabD (ERCIPSTX3056_508).
Acetyl-CoA <=> Malonyl-CoA. ATP + Acetyl-CoA + HCO3- <=> ADP + Orthophosphate + Malonyl-CoA (R00742, EC 6.4.1.2). Catalysed by acetyl-CoA carboxylase, biotin carboxylase subunit: accC (ERCIPSTX3056_343); acetyl-CoA carboxylase carboxyl transferase subunit alpha: accA (ERCIPSTX3056_199); acetyl-CoA carboxylase carboxyl transferase subunit beta: accD (ERCIPSTX3056_363); acetyl-CoA carboxylase biotin carboxyl carrier protein: accB (ERCIPSTX3056_342).
Malonyl-CoA <=> Dodecanoyl-[acyl-carrier protein]. Malonyl-CoA + Acetyl-CoA <=> Dodecanoyl-[acyl-carrier protein] (R11671). Catalysed by 3-oxoacyl-[acyl-carrier protein] reductase: fabG (ERCIPSTX3056_509); [acyl-carrier-protein] S-malonyltransferase: fabD.
L-Aspartate <=> Oxaloacetate. L-Aspartate + 2-Oxoglutarate <=> Oxaloacetate + L-Glutamate (R00355, EC 2.6.1.1). Catalysed by aspartate aminotransferase: aspC.
Pyruvate <=> Phosphoenolpyruvate. ATP + Pyruvate <=> ADP + Phosphoenolpyruvate (R00200, EC 2.7.1.40). Catalysed by pyruvate kinase: pykF (ERCIPSTX3056_616).
Pyruvate <=> Acetyl-CoA. Pyruvate + CoA + NAD+ <=> Acetyl-CoA + CO2 + NADH + H+ (R00209, EC 1.2.1.104). Catalysed by pyruvate dehydrogenase E1 component: aceE (ERCIPSTX3056_308); dihydrolipoyl dehydrogenase: lpdA; pyruvate dehydrogenase E2 component (dihydrolipoyllysine-residue acetyltransferase): aceF (ERCIPSTX3056_307).
4-Coumarate <=> 4-Hydroxystyrene. 4-Coumarate <=> 4-Hydroxystyrene + CO2 (R02952, EC 4.1.1.102). Catalysed by flavin prenyltransferase: ubiX.
L-Tyrosine <=> 3-(4-Hydroxyphenyl)pyruvate. L-Tyrosine + 2-Oxoglutarate <=> 3-(4-Hydroxyphenyl)pyruvate + L-Glutamate (R00734, EC 2.6.1.1). Catalysed by aspartate aminotransferase: aspC.
Dimethylallyl diphosphate <=> tRNA containing 6-isopentenyladenosine. Dimethylallyl diphosphate + tRNA adenine <=> Diphosphate + tRNA containing 6-isopentenyladenosine (R01122, EC 2.5.1.75). Catalysed by tRNA dimethylallyltransferase: miaA (ERCIPSTX3056_431).
Dimethylallyl diphosphate <=> 1-Hydroxy-2-methyl-2-butenyl 4-diphosphate. Dimethylallyl diphosphate + 2 Oxidized ferredoxin + H2O <=> 1-Hydroxy-2-methyl-2-butenyl 4-diphosphate + 2 Reduced ferredoxin + 2 H+ (R08210, EC 1.17.7.4). Catalysed by 4-hydroxy-3-methylbut-2-en-1-yl diphosphate reductase: ispH.
2-Oxoglutarate <=> Succinyl-CoA. 2-Oxoglutarate + CoA + NAD+ <=> Succinyl-CoA + CO2 + NADH + H+ (R08549, EC 1.2.1.105). Catalysed by 2-oxoglutarate dehydrogenase E1 component: sucA (ERCIPSTX3056_656); dihydrolipoyl dehydrogenase: lpdA; 2-oxoglutarate dehydrogenase E2 component (dihydrolipoamide succinyltransferase): sucB (ERCIPSTX3056_657).
Uroporphyrinogen I <=> Coproporphyrinogen I. Uroporphyrinogen I <=> Coproporphyrinogen I + 4 CO2 (R04972, EC 4.1.1.37). Catalysed by uroporphyrinogen decarboxylase: hemE.
Heme <=> Heme O. Heme + H2O + trans,trans-Farnesyl diphosphate <=> Heme O + Diphosphate (R07411, EC 2.5.1.141). Catalysed by heme o synthase: cyoE (ERCIPSTX3056_549).
3-Phospho-D-glycerate <=> 3-Phospho-D-glyceroyl phosphate. ATP + 3-Phospho-D-glycerate <=> ADP + 3-Phospho-D-glyceroyl phosphate (R01512, EC 2.7.2.3). Catalysed by phosphoglycerate kinase: pgk (ERCIPSTX3056_315).
O-Phospho-L-serine <=> 3-Phosphonooxypyruvate. O-Phospho-L-serine + 2-Oxoglutarate <=> 3-Phosphonooxypyruvate + L-Glutamate (R04173, EC 2.6.1.52). Catalysed by phosphoserine aminotransferase: serC (ERCIPSTX3056_664).
2-Phospho-D-glycerate <=> Phosphoenolpyruvate. 2-Phospho-D-glycerate <=> Phosphoenolpyruvate + H2O (R00658, EC 4.2.1.11). Catalysed by enolase 1/2/3: eno (ERCIPSTX3056_003).
2-Phospho-D-glycerate <=> 3-Phospho-D-glycerate (R01518, EC 5.4.2.11). Catalysed by 2,3-bisphosphoglycerate-dependent phosphoglycerate mutase: gpmA (ERCIPSTX3056_672).
CDP-diacylglycerol <=> Phosphatidylserine. CDP-diacylglycerol + L-Serine <=> CMP + Phosphatidylserine (R01800, EC 2.7.8.8). Catalysed by CDP-diacylglycerol---serine O-phosphatidyltransferase: pssA (ERCIPSTX3056_455).
Phosphatidylserine <=> Phosphatidylethanolamine. Phosphatidylserine <=> Phosphatidylethanolamine + CO2 (R02055, EC 4.1.1.65). Catalysed by phosphatidylserine decarboxylase: psd (ERCIPSTX3056_435).
Phosphatidate <=> CDP-diacylglycerol. CTP + Phosphatidate <=> Diphosphate + CDP-diacylglycerol (R01799, EC 2.7.7.41). Catalysed by phosphatidate cytidylyltransferase: cdsA (ERCIPSTX3056_191).
Phosphatidate <=> 1-Acyl-sn-glycerol 3-phosphate. Phosphatidate + CoA <=> 1-Acyl-sn-glycerol 3-phosphate + Acyl-CoA (R02241, EC 2.3.1.51). Catalysed by 1-acyl-sn-glycerol-3-phosphate acyltransferase: plsC (ERCIPSTX3056_496).
ADP <=> ATP. ATP + NDP <=> ADP + Nucleoside triphosphate (R00331, EC 2.7.4.6). Catalysed by nucleoside-diphosphate kinase: ndk (ERCIPSTX3056_500).
S-Adenosylmethioninamine + Putrescine <=> Spermidine. S-Adenosylmethioninamine + Putrescine <=> 5'-Methylthioadenosine + Spermidine (R01920, EC 2.5.1.16). Catalysed by spermidine synthase: speE (ERCIPSTX3056_492).
sn-Glycerol 3-phosphate <=> Glycerone phosphate. sn-Glycerol 3-phosphate + NAD+ <=> Glycerone phosphate + NADH + H+ (R00842, EC 1.1.1.94). Catalysed by glycerol-3-phosphate dehydrogenase (NAD(P)+): gpsA (ERCIPSTX3056_046).
sn-Glycerol 3-phosphate <=> Glycerone phosphate. sn-Glycerol 3-phosphate + NADP+ <=> Glycerone phosphate + NADPH + H+ (R00844, EC 1.1.1.94). Catalysed by glycerol-3-phosphate dehydrogenase (NAD(P)+): gpsA.
sn-Glycerol 3-phosphate <=> 1-Acyl-sn-glycerol 3-phosphate. sn-Glycerol 3-phosphate + Acyl-CoA <=> 1-Acyl-sn-glycerol 3-phosphate + CoA (R00851, EC 2.3.1.15). Catalysed by glycerol-3-phosphate O-acyltransferase: plsB (ERCIPSTX3056_175).
D-Ribulose 5-phosphate <=> D-Xylulose 5-phosphate (R01529, EC 5.1.3.1). Catalysed by ribulose-phosphate 3-epimerase: rpe (ERCIPSTX3056_618).
2-Polyprenyl-6-methoxyphenol <=> 2-Polyprenyl-6-methoxy-1,4-benzoquinone. 2-Polyprenyl-6-methoxyphenol + Oxygen <=> 2-Polyprenyl-6-methoxy-1,4-benzoquinone + H2O (R08773, EC 1.14.13.-). Catalysed by 2-octaprenyl-6-methoxyphenol hydroxylase: ubiH.
2-Polyprenyl-6-methoxy-1,4-benzoquinone <=> 2-Polyprenyl-3-methyl-6-methoxy-1,4-benzoquinone. 2-Polyprenyl-6-methoxy-1,4-benzoquinone + S-Adenosyl-L-methionine <=> 2-Polyprenyl-3-methyl-6-methoxy-1,4-benzoquinone + S-Adenosyl-L-homocysteine (R08774). Catalysed by demethylmenaquinone methyltransferase / 2-methoxy-6-polyprenyl-1,4-benzoquinol methylase: ubiE.
2-Polyprenyl-3-methyl-6-methoxy-1,4-benzoquinone <=> 2-Polyprenyl-3-methyl-5-hydroxy-6-methoxy-1,4-benzoquinone. 2-Polyprenyl-3-methyl-6-methoxy-1,4-benzoquinone + Reduced acceptor + Oxygen <=> 2-Polyprenyl-3-methyl-5-hydroxy-6-methoxy-1,4-benzoquinone + Acceptor + H2O (R08775, EC 1.14.13.-). Catalysed by 3-demethoxyubiquinol 3-hydroxylase: ubiF.
D-Fructose 6-phosphate <=> D-Fructose 1,6-bisphosphate. ATP + D-Fructose 6-phosphate <=> ADP + D-Fructose 1,6-bisphosphate (R00756, EC 2.7.1.11). Catalysed by 6-phosphofructokinase 1: pfkA (ERCIPSTX3056_044).
D-Fructose 1,6-bisphosphate <=> Glycerone phosphate + D-Glyceraldehyde 3-phosphate (R01068, EC 4.1.2.13). Catalysed by fructose-bisphosphate aldolase, class II: fbaA (ERCIPSTX3056_314).
D-Glyceraldehyde 3-phosphate <=> Glycerone phosphate (R01015, EC 5.3.1.1). Catalysed by triosephosphate isomerase (TIM): tpiA (ERCIPSTX3056_397).
D-Glyceraldehyde 3-phosphate <=> 3-Phospho-D-glyceroyl phosphate. D-Glyceraldehyde 3-phosphate + Orthophosphate + NAD+ <=> 3-Phospho-D-glyceroyl phosphate + NADH + H+ (R01061, EC 1.2.1.12). Catalysed by glyceraldehyde 3-phosphate dehydrogenase (phosphorylating): gapA (ERCIPSTX3056_132).
D-Glyceraldehyde 3-phosphate + D-Fructose 6-phosphate <=> D-Erythrose 4-phosphate + D-Xylulose 5-phosphate. D-Fructose 6-phosphate + D-Glyceraldehyde 3-phosphate <=> D-Erythrose 4-phosphate + D-Xylulose 5-phosphate (R01067, EC 2.2.1.1). Catalysed by transketolase: tktA (ERCIPSTX3056_316).
D-Glyceraldehyde 3-phosphate + Sedoheptulose 7-phosphate <=> D-Xylulose 5-phosphate + D-Ribose 5-phosphate. Sedoheptulose 7-phosphate + D-Glyceraldehyde 3-phosphate <=> D-Ribose 5-phosphate + D-Xylulose 5-phosphate (R01641, EC 2.2.1.1). Catalysed by transketolase: tktA.
D-Ribose 5-phosphate <=> 5-Phospho-alpha-D-ribose 1-diphosphate. ATP + D-Ribose 5-phosphate <=> AMP + 5-Phospho-alpha-D-ribose 1-diphosphate (R01049, EC 2.7.6.1). Catalysed by ribose-phosphate pyrophosphokinase: prs (ERCIPSTX3056_403).
D-Ribose 5-phosphate <=> D-Ribulose 5-phosphate (R01056, EC 5.3.1.6). Catalysed by ribose 5-phosphate isomerase A: rpiA (ERCIPSTX3056_013).
2-Oxoadipate <=> Glutaryl-CoA. 2-Oxoadipate + CoA + NAD+ <=> Glutaryl-CoA + CO2 + NADH + H+ (R01933, EC 1.2.1.-). Catalysed by dihydrolipoyl dehydrogenase: lpdA; 2-oxoglutarate dehydrogenase E2 component (dihydrolipoamide succinyltransferase): sucB.
S-Adenosyl-L-methionine <=> S-Adenosylmethioninamine. S-Adenosyl-L-methionine + H+ <=> S-Adenosylmethioninamine + CO2 (R00178, EC 4.1.1.50). Catalysed by S-adenosylmethionine decarboxylase: speD (ERCIPSTX3056_493).
Isocitrate <=> Oxalosuccinate. Isocitrate + NADP+ <=> Oxalosuccinate + NADPH + H+ (R01899, EC 1.1.1.42). Catalysed by isocitrate dehydrogenase: icd (ERCIPSTX3056_101).
Oxalosuccinate <=> 2-Oxoglutarate. Oxalosuccinate <=> 2-Oxoglutarate + CO2 (R00268, EC 1.1.1.42). Catalysed by isocitrate dehydrogenase: icd.
(S)-Malate <=> Fumarate. (S)-Malate <=> Fumarate + H2O (R01082, EC 4.2.1.2). Catalysed by fumarate hydratase, class II: fumC (ERCIPSTX3056_242).
D-Glucose 1-phosphate <=> alpha-D-Glucose 6-phosphate (R00959, EC 5.4.2.2). Catalysed by phosphoglucomutase: pgm (ERCIPSTX3056_170).
alpha-D-Glucose 6-phosphate <=> beta-D-Glucose 6-phosphate (R02739, EC 5.3.1.9). Catalysed by glucose-6-phosphate isomerase: pgi (ERCIPSTX3056_229).
6-Phospho-D-gluconate <=> D-Ribulose 5-phosphate. 6-Phospho-D-gluconate + NADP+ <=> D-Ribulose 5-phosphate + CO2 + NADPH + H+ (R01528, EC 1.1.1.44). Catalysed by 6-phosphogluconate dehydrogenase: gnd (ERCIPSTX3056_147).
6-Phospho-D-gluconate <=> D-Ribulose 5-phosphate. 6-Phospho-D-gluconate + NAD+ <=> D-Ribulose 5-phosphate + CO2 + NADH + H+ (R10221, EC 1.1.1.343). Catalysed by 6-phosphogluconate dehydrogenase: gnd.
alpha-D-Glucose 6-phosphate <=> beta-D-Fructose 6-phosphate (R02740, EC 5.3.1.9). Catalysed by glucose-6-phosphate isomerase: pgi.
alpha-D-Glucose 6-phosphate <=> D-Fructose 6-phosphate (R13199, EC 5.3.1.9). Catalysed by glucose-6-phosphate isomerase: pgi.
D-Glucose 1-phosphate <=> D-Glucose 6-phosphate (R08639, EC 5.4.2.2). Catalysed by phosphoglucomutase: pgm.
D-Gluconic acid <=> 6-Phospho-D-gluconate. ATP + D-Gluconic acid <=> ADP + 6-Phospho-D-gluconate (R01737, EC 2.7.1.12). Catalysed by gluconokinase: gntK (ERCIPSTX3056_028).
D-Glucose 6-phosphate <=> D-Fructose 6-phosphate (R00771, EC 5.3.1.9). Catalysed by glucose-6-phosphate isomerase: pgi.
1D-myo-Inositol 3-phosphate <=> myo-Inositol. 1D-myo-Inositol 3-phosphate + H2O <=> myo-Inositol + Orthophosphate (R01187, EC 3.1.3.25). Catalysed by myo-inositol-1(or 4)-monophosphatase: suhB (ERCIPSTX3056_555).
Succinate <=> Fumarate. Quinone + Succinate <=> Hydroquinone + Fumarate (R02164, EC 1.3.5.1). Catalysed by succinate dehydrogenase flavoprotein subunit: sdhA (ERCIPSTX3056_654); succinate dehydrogenase iron-sulfur subunit: sdhB (ERCIPSTX3056_655); succinate dehydrogenase cytochrome b subunit: sdhC (ERCIPSTX3056_652); succinate dehydrogenase membrane anchor subunit: sdhD (ERCIPSTX3056_653).
Fe-coproporphyrin III <=> Coproporphyrin III. Fe-coproporphyrin III + 2 H+ <=> Coproporphyrin III + Fe2+ (R11329, EC 4.99.1.9). Catalysed by protoporphyrin/coproporphyrin ferrochelatase: hemH.
Aminofructose 6-phosphate <=> Iminoerythrose 4-phosphate. Aminofructose 6-phosphate + D-Ribose 5-phosphate <=> Iminoerythrose 4-phosphate + Sedoheptulose 7-phosphate (R06590, EC 2.2.1.1). Catalysed by transketolase: tktA.
AMP <=> ADP. ATP + AMP <=> 2 ADP (R00127, EC 2.7.4.3). Catalysed by adenylate kinase: adk (ERCIPSTX3056_365).
IMP <=> 1-(5'-Phosphoribosyl)-5-formamido-4-imidazolecarboxamide. IMP + H2O <=> 1-(5'-Phosphoribosyl)-5-formamido-4-imidazolecarboxamide (R01127, EC 3.5.4.10). Catalysed by phosphoribosylaminoimidazolecarboxamide formyltransferase / IMP cyclohydrolase: purH (ERCIPSTX3056_495).
IMP <=> Xanthosine 5'-phosphate. IMP + NAD+ + H2O <=> Xanthosine 5'-phosphate + NADH + H+ (R01130, EC 1.1.1.205). Catalysed by IMP dehydrogenase: guaB (ERCIPSTX3056_126).
L-Asparagine <=> L-Aspartate. L-Asparagine + H2O <=> L-Aspartate + Ammonia (R00485, EC 3.5.1.1). Catalysed by L-asparaginase: ansA (ERCIPSTX3056_019).
Sulfate <=> Adenylyl sulfate. ATP + Sulfate <=> Diphosphate + Adenylyl sulfate (R00529, EC 2.7.7.4). Catalysed by sulfate adenylyltransferase subunit 1: cysN (ERCIPSTX3056_607); sulfate adenylyltransferase subunit 2: cysD (ERCIPSTX3056_606).
5-Phosphoribosylamine <=> 5-Phospho-alpha-D-ribose 1-diphosphate. 5-Phosphoribosylamine + Diphosphate + L-Glutamate <=> L-Glutamine + 5-Phospho-alpha-D-ribose 1-diphosphate + H2O (R01072, EC 2.4.2.14). Catalysed by amidophosphoribosyltransferase: purF (ERCIPSTX3056_235).
Butanoyl-CoA <=> Crotonoyl-CoA. Butanoyl-CoA + NAD+ <=> Crotonoyl-CoA + NADH + H+ (R01171, EC 1.3.1.44). Catalysed by enoyl-[acyl-carrier protein] reductase / trans-2-enoyl-CoA reductase (NAD+): fabV (ERCIPSTX3056_499).
Apo-[acyl-carrier protein] <=> Acyl-carrier protein. CoA + Apo-[acyl-carrier protein] <=> Adenosine 3',5'-bisphosphate + Acyl-carrier protein (R01625, EC 2.7.8.7). Catalysed by holo-[acyl-carrier protein] synthase: acpS (ERCIPSTX3056_444).
5-Phosphoribosylamine <=> 5'-Phosphoribosylglycinamide. ATP + 5-Phosphoribosylamine + Glycine <=> ADP + Orthophosphate + 5'-Phosphoribosylglycinamide (R04144, EC 6.3.4.13). Catalysed by phosphoribosylamine---glycine ligase: purD (ERCIPSTX3056_494).
5'-Phosphoribosylglycinamide <=> 5'-Phosphoribosyl-N-formylglycinamide. 10-Formyltetrahydrofolate + 5'-Phosphoribosylglycinamide <=> Tetrahydrofolate + 5'-Phosphoribosyl-N-formylglycinamide (R04325, EC 2.1.2.2). Catalysed by phosphoribosylglycinamide formyltransferase 1: purN (ERCIPSTX3056_017).
5'-Phosphoribosyl-N-formylglycinamide <=> 2-(Formamido)-N1-(5'-phosphoribosyl)acetamidine. ATP + 5'-Phosphoribosyl-N-formylglycinamide + L-Glutamine + H2O <=> ADP + Orthophosphate + 2-(Formamido)-N1-(5'-phosphoribosyl)acetamidine + L-Glutamate (R04463, EC 6.3.5.3). Catalysed by phosphoribosylformylglycinamidine synthase: purL (ERCIPSTX3056_011).
2-(Formamido)-N1-(5'-phosphoribosyl)acetamidine <=> Aminoimidazole ribotide. ATP + 2-(Formamido)-N1-(5'-phosphoribosyl)acetamidine <=> ADP + Orthophosphate + Aminoimidazole ribotide (R04208, EC 6.3.3.1). Catalysed by phosphoribosylformylglycinamidine cyclo-ligase: purM (ERCIPSTX3056_016).
Aminoimidazole ribotide <=> 5-Carboxyamino-1-(5-phospho-D-ribosyl)imidazole. ATP + Aminoimidazole ribotide + HCO3- <=> ADP + Orthophosphate + 5-Carboxyamino-1-(5-phospho-D-ribosyl)imidazole (R07404, EC 6.3.4.18). Catalysed by 5-(carboxyamino)imidazole ribonucleotide synthase: purK (ERCIPSTX3056_333).
5-Carboxyamino-1-(5-phospho-D-ribosyl)imidazole <=> 1-(5-Phospho-D-ribosyl)-5-amino-4-imidazolecarboxylate (R07405, EC 5.4.99.18). Catalysed by 5-(carboxyamino)imidazole ribonucleotide mutase: purE (ERCIPSTX3056_334).
1-(5-Phospho-D-ribosyl)-5-amino-4-imidazolecarboxylate <=> 1-(5'-Phosphoribosyl)-5-amino-4-(N-succinocarboxamide)-imidazole. ATP + 1-(5-Phospho-D-ribosyl)-5-amino-4-imidazolecarboxylate + L-Aspartate <=> ADP + Orthophosphate + 1-(5'-Phosphoribosyl)-5-amino-4-(N-succinocarboxamide)-imidazole (R04591, EC 6.3.2.6). Catalysed by phosphoribosylaminoimidazole-succinocarboxamide synthase: purC (ERCIPSTX3056_052).
1-(5'-Phosphoribosyl)-5-amino-4-(N-succinocarboxamide)-imidazole <=> 1-(5'-Phosphoribosyl)-5-amino-4-imidazolecarboxamide. 1-(5'-Phosphoribosyl)-5-amino-4-(N-succinocarboxamide)-imidazole <=> Fumarate + 1-(5'-Phosphoribosyl)-5-amino-4-imidazolecarboxamide (R04559, EC 4.3.2.2). Catalysed by adenylosuccinate lyase: purB (ERCIPSTX3056_623).
1-(5'-Phosphoribosyl)-5-amino-4-imidazolecarboxamide <=> 1-(5'-Phosphoribosyl)-5-formamido-4-imidazolecarboxamide. 10-Formyltetrahydrofolate + 1-(5'-Phosphoribosyl)-5-amino-4-imidazolecarboxamide <=> Tetrahydrofolate + 1-(5'-Phosphoribosyl)-5-formamido-4-imidazolecarboxamide (R04560, EC 2.1.2.3). Catalysed by phosphoribosylaminoimidazolecarboxamide formyltransferase / IMP cyclohydrolase: purH.
2-Octaprenyl-6-methoxy-1,4-benzoquinone <=> 2-Octaprenyl-3-methyl-6-methoxy-1,4-benzoquinone. 2-Octaprenyl-6-methoxy-1,4-benzoquinone + S-Adenosyl-L-methionine <=> 2-Octaprenyl-3-methyl-6-methoxy-1,4-benzoquinone + S-Adenosyl-L-homocysteine (R04990). Catalysed by demethylmenaquinone methyltransferase / 2-methoxy-6-polyprenyl-1,4-benzoquinol methylase: ubiE.
2-Octaprenyl-3-methyl-5-hydroxy-6-methoxy-1,4-benzoquinone <=> Ubiquinone-8. 2-Octaprenyl-3-methyl-5-hydroxy-6-methoxy-1,4-benzoquinone + S-Adenosyl-L-methionine <=> Ubiquinone-8 + S-Adenosyl-L-homocysteine (R05614, EC 2.1.1.64). Catalysed by 2-polyprenyl-6-hydroxyphenyl methylase / 3-demethylubiquinone-9 3-methyltransferase: ubiG.
UDP-glucose <=> D-Glucose 1-phosphate. UTP + D-Glucose 1-phosphate <=> Diphosphate + UDP-glucose (R00289, EC 2.7.7.9). Catalysed by UTP--glucose-1-phosphate uridylyltransferase: galU (ERCIPSTX3056_172).
Enzyme N6-(dihydrolipoyl)lysine + NAD+ <=> Enzyme N6-(lipoyl)lysine + NADH + H+ (R07618, EC 1.8.1.4). Catalysed by dihydrolipoyl dehydrogenase: lpdA.

Modules complete in this genome:
Cysteine biosynthesis, serine => cysteine (M00021)

Related pathways:
Glycolysis / Gluconeogenesis; Citrate cycle (TCA cycle); Pentose phosphate pathway; Ascorbate and aldarate metabolism; Ubiquinone and other terpenoid-quinone biosynthesis; Arginine biosynthesis; Purine metabolism; Alanine, aspartate and glutamate metabolism; Glycine, serine and threonine metabolism; Monobactam biosynthesis; Cysteine and methionine metabolism; Valine, leucine and isoleucine degradation; Lysine biosynthesis; Phenylalanine, tyrosine and tryptophan biosynthesis; Cyanoamino acid metabolism; Starch and sucrose metabolism; Streptomycin biosynthesis; Glycerophospholipid metabolism; Glyoxylate and dicarboxylate metabolism; Butanoate metabolism; Riboflavin metabolism; Pantothenate and CoA biosynthesis; Porphyrin metabolism; Terpenoid backbone biosynthesis
